Pathway: Butanoate metabolism - Acinetobacter baumannii AB307-0294
KEGG pathway abb00650
Organism: Acinetobacter baumannii AB307-0294 (Prokaryotes > Bacteria > other Gammaproteobacteria > Acinetobacter)
Genes are placed on KEGG's reference pathway by orthology. The organism may not use every step.
Class: Metabolism > Carbohydrate metabolism

[GABA (gamma-Aminobutyrate) shunt (module M00027, partly present)]
(1) L-Glutamate => 4-Aminobutanoate. Reaction R00261. No gene is listed for this step.
(2) 4-Aminobutanoate <=> Succinate semialdehyde. 4-Aminobutanoate + 2-Oxoglutarate <=> Succinate semialdehyde + L-Glutamate (R01648, EC 2.6.1.19). Catalysed by 4-aminobutyrate aminotransferase: puuE (ABBFA_00199).
(3) Succinate semialdehyde => Succinate. Succinate semialdehyde + NAD+ + H2O <=> Succinate + NADH + H+ (R00713, EC 1.2.1.16). Catalysed by succinate-semialdehyde dehydrogenase / glutarate-semialdehyde dehydrogenase: gabD_1 (ABBFA_00200), davD (ABBFA_02128), gabD_2 (ABBFA_02736). Alternatively: Succinate semialdehyde + NADP+ + H2O <=> Succinate + NADPH + H+ (R00714, EC 1.2.1.16, 1.2.1.79). Catalysed by succinate-semialdehyde dehydrogenase / glutarate-semialdehyde dehydrogenase: gabD_1, davD, gabD_2.

[Ketone body biosynthesis, acetyl-CoA => acetoacetate/3-hydroxybutyrate/acetone (module M00088, partly present)]
(1) Acetyl-CoA <=> Acetoacetyl-CoA. 2 Acetyl-CoA <=> CoA + Acetoacetyl-CoA (R00238, EC 2.3.1.9). Catalysed by acetyl-CoA C-acetyltransferase: fadA_1 (ABBFA_00611), thlA_1 (ABBFA_00620), fadI (ABBFA_01392), thlA_2 (ABBFA_01739).
(2) Acetoacetyl-CoA + Acetyl-CoA => (S)-3-Hydroxy-3-methylglutaryl-CoA. Reaction R01978. No gene is listed for this step.
(3) (S)-3-Hydroxy-3-methylglutaryl-CoA => Acetoacetate + Acetyl-CoA. (S)-3-Hydroxy-3-methylglutaryl-CoA <=> Acetyl-CoA + Acetoacetate (R01360, EC 4.1.3.4). Catalysed by hydroxymethylglutaryl-CoA lyase: yngG_1 (ABBFA_02092), yngG_2 (ABBFA_02141).
(4) Acetoacetate <=> (R)-3-Hydroxybutanoate. (R)-3-Hydroxybutanoate + NAD+ <=> Acetoacetate + NADH + H+ (R01361, EC 1.1.1.30). Catalysed by 3-hydroxybutyrate dehydrogenase: bdhA (ABBFA_01732).
(5) From the product of step 3: Acetoacetate => Acetone. Reaction R01366. No gene is listed for this step.

[Further reactions]
  Acetoacetate <=> Acetoacetyl-CoA. Succinyl-CoA + Acetoacetate <=> Succinate + Acetoacetyl-CoA (R00410, EC 2.8.3.5). Catalysed by 3-oxoacid CoA-transferase subunit A: scoA (ABBFA_01736); 3-oxoacid CoA-transferase subunit B: scoB (ABBFA_01737).
  Succinate <=> Fumarate. Quinone + Succinate <=> Hydroquinone + Fumarate (R02164, EC 1.3.5.1). Catalysed by succinate dehydrogenase flavoprotein subunit: sdhA_1 (ABBFA_00758); succinate dehydrogenase iron-sulfur subunit: sdhB (ABBFA_00759); succinate dehydrogenase cytochrome b subunit: sdhC (ABBFA_00756); succinate dehydrogenase membrane anchor subunit: sdhD (ABBFA_00757).
  (R)-Malate <=> Pyruvate. (R)-Malate + NAD+ <=> Pyruvate + CO2 + NADH + H+ (R00215, EC 1.1.1.83). Catalysed by tartrate dehydrogenase/decarboxylase / D-malate dehydrogenase: dmlA (ABBFA_02740).
  Pyruvate => (S)-2-Acetolactate. (S)-2-Acetolactate + CO2 <=> 2 Pyruvate (R00226, EC 2.2.1.6). Catalysed by acetolactate synthase I/II/III large subunit: ilvB (ABBFA_02630), ilvI (ABBFA_02987); acetolactate synthase I/III small subunit: ilvH (ABBFA_02986).
  (R)-Acetoin <=> (R,R)-Butane-2,3-diol. (R,R)-Butane-2,3-diol + NAD+ <=> (R)-Acetoin + NADH + H+ (R02946, EC 1.1.1.4). Catalysed by (R,R)-butanediol dehydrogenase / meso-butanediol dehydrogenase / diacetyl reductase: gutB (ABBFA_01766); meso-butanediol dehydrogenase / (S,S)-butanediol dehydrogenase / diacetyl reductase: budC_1 (ABBFA_01767).
  Diacetyl => (R)-Acetoin. (R)-Acetoin + NAD+ <=> Diacetyl + NADH + H+ (R02855, EC 1.1.1.303). Catalysed by (R,R)-butanediol dehydrogenase / meso-butanediol dehydrogenase / diacetyl reductase: gutB; meso-butanediol dehydrogenase / (S,S)-butanediol dehydrogenase / diacetyl reductase: budC_1.
  Diacetyl => (S)-Acetoin. Diacetyl + NADH + H+ <=> (S)-Acetoin + NAD+ (R09078, EC 1.1.1.304). Catalysed by meso-butanediol dehydrogenase / (S,S)-butanediol dehydrogenase / diacetyl reductase: budC_1.
  (S)-Acetoin <=> (S,S)-Butane-2,3-diol. (S,S)-Butane-2,3-diol + NAD+ <=> (S)-Acetoin + NADH + H+ (R03707, EC 1.1.1.76). Catalysed by meso-butanediol dehydrogenase / (S,S)-butanediol dehydrogenase / diacetyl reductase: budC_1.
  Butanoyl-CoA => Crotonoyl-CoA. Butanoyl-CoA + FAD <=> FADH2 + Crotonoyl-CoA (R01175, EC 1.3.8.1). Catalysed by butyryl-CoA dehydrogenase: mmgC_14 (ABBFA_03382).
  Crotonoyl-CoA <=> (S)-3-Hydroxybutanoyl-CoA. (S)-3-Hydroxybutanoyl-CoA <=> Crotonoyl-CoA + H2O (R03026, EC 4.2.1.17). Catalysed by enoyl-CoA hydratase: paaF_2 (ABBFA_02104), paaF_4 (ABBFA_02163), echA8_5 (ABBFA_03381); 3-hydroxyacyl-CoA dehydrogenase / enoyl-CoA hydratase / 3-hydroxybutyryl-CoA epimerase: fadJ (ABBFA_00610); 3-hydroxyacyl-CoA dehydrogenase / enoyl-CoA hydratase / 3-hydroxybutyryl-CoA epimerase / enoyl-CoA isomerase: fadB (ABBFA_03202).
  (S)-3-Hydroxybutanoyl-CoA <=> Acetoacetyl-CoA. (S)-3-Hydroxybutanoyl-CoA + NAD+ <=> Acetoacetyl-CoA + NADH + H+ (R01975, EC 1.1.1.35). Catalysed by 3-hydroxyacyl-CoA dehydrogenase / enoyl-CoA hydratase / 3-hydroxybutyryl-CoA epimerase: fadJ; 3-hydroxyacyl-CoA dehydrogenase / enoyl-CoA hydratase / 3-hydroxybutyryl-CoA epimerase / enoyl-CoA isomerase: fadB.
  (S)-3-Hydroxybutanoyl-CoA <=> Acetoacetyl-CoA. (S)-3-Hydroxybutanoyl-CoA + NADP+ <=> Acetoacetyl-CoA + NADPH + H+ (R01976, EC 1.1.1.157). Catalysed by 3-hydroxybutyryl-CoA dehydrogenase: paaH_1 (ABBFA_02106), paaH_2 (ABBFA_02161).
  (S)-3-Hydroxybutanoyl-CoA <=> (R)-3-Hydroxybutanoyl-CoA (R03276, EC 5.1.2.3). Catalysed by 3-hydroxyacyl-CoA dehydrogenase / enoyl-CoA hydratase / 3-hydroxybutyryl-CoA epimerase: fadJ; 3-hydroxyacyl-CoA dehydrogenase / enoyl-CoA hydratase / 3-hydroxybutyryl-CoA epimerase / enoyl-CoA isomerase: fadB.
  (R)-3-Hydroxybutanoyl-CoA <=> Poly-beta-hydroxybutyrate. n (R)-3-Hydroxybutanoyl-CoA <=> Poly-beta-hydroxybutyrate + n CoA (R04254, EC 2.3.1.304). Catalysed by poly[(R)-3-hydroxyalkanoate] polymerase subunit PhaC: phbC_1 (ABBFA_01203).
  Succinyl-CoA <=> Succinate. Succinyl-CoA + Acetate <=> Acetyl-CoA + Succinate (R10343, EC 2.8.3.18). Catalysed by succinyl-CoA:acetate CoA-transferase: cat1 (ABBFA_00284).
  meso-2,3-Butanediol <=> (S)-Acetoin. meso-2,3-Butanediol + NAD+ <=> (S)-Acetoin + NADH + H+ (R10504, EC 1.1.1.-). Catalysed by (R,R)-butanediol dehydrogenase / meso-butanediol dehydrogenase / diacetyl reductase: gutB.
  meso-2,3-Butanediol <=> (R)-Acetoin. meso-2,3-Butanediol + NAD+ <=> (R)-Acetoin + NADH + H+ (R10505, EC 1.1.1.-). Catalysed by meso-butanediol dehydrogenase / (S,S)-butanediol dehydrogenase / diacetyl reductase: budC_1.
